One subsystem of iCN718 strain model 1413216.3, a genome-scale metabolic model of Acinetobacter baumannii strain 1413216.3: 5 reactions and 8 genes.

1. Alanyl aminopeptidase (cys-gly), EC 3.4.11.1, 3.4.11.2, 3.4.11.23
   Cys Gly C5H10N2O3S + H2O → L-Cysteine + Glycine  (cytosol)
   Genes: ABAYE3540 or ABAYE1469 or ABAYE1209

2. Gamma-glutamylcysteine synthetase, EC 6.3.2.2
   ATP C10H12N5O13P3 + L-Cysteine + L-Glutamate ⇌ ADP C10H12N5O10P2 + Gamma-L-Glutamyl-L-cysteine + H+ + Phosphate  (cytosol)
   Genes: ABAYE0116

3. Glutathione synthetase, EC 6.3.2.3
   ATP C10H12N5O13P3 + Gamma-L-Glutamyl-L-cysteine + Glycine ⇌ ADP C10H12N5O10P2 + Reduced glutathione + H+ + Phosphate  (cytosol)
   Genes: ABAYE0147

4. Glutathione peridoxase, EC 1.11.1.9
   2 Reduced glutathione + Hydrogen peroxide ⇌ Oxidized glutathione + 2 H2O  (cytosol)
   Genes: ABAYE2184 or ABAYE3713

5. Glutathione hydralase (periplasmic), EC 3.4.19, 3.4.19.13
   Reduced glutathione + H2O → Cys Gly C5H10N2O3S + L-Glutamate  (cytosol)
   Genes: ABAYE2905

Subsystem: Glutathione metabolism